One subsystem of CL_bin_11_pep (JianfengLiu1/Biohydrogen_GEMs_iMeta), a genome-scale metabolic model of an organism or community that the file does not name: 4 reactions and 4 genes.
The model file names no subsystems; reactions are grouped by the subsystem or pathway that their identifiers have in BiGG, VMH, KEGG or MetaCyc, so a group may be only a fragment of its pathway.

- DCMP + H2O + H+ => DUMP + Ammonium in the cytosol. DCMP deaminase (EC 3.5.4.12), encoded by CL_bin_11_GM000855. Rhea 22924, 22925; KEGG R01663; MetaNetX MNXR97185.
- DUMP + H+ + 5,10-Methylenetetrahydrofolate + NADPH => DTMP + NADP+ + 5,6,7,8-Tetrahydrofolate in the cytosol. Thymidylate synthase (FAD dependent) (EC 2.1.1.148), encoded by CL_bin_11_GM000648. Rhea 29043, 29044; KEGG R06613; MetaNetX MNXR104890.
- H+ + IDP + Phosphoenolpyruvate => ITP + Pyruvate in the cytosol. Pyruvate kinase(5) (EC 2.7.1.40), encoded by CL_bin_11_GM000499. KEGG R00724; MetaNetX MNXR103374.
- Cytosine + Alpha-D-Ribose 1-phosphate <=> Cytidine + Phosphate in the cytosol. Pyrimidine-nucleoside phosphorylase (cytosine) (EC 2.4.2.2), encoded by CL_bin_11_GM000965. KEGG R02296; MetaNetX MNXR103376.

Genes: CL_bin_11_GM000855, CL_bin_11_GM000499, CL_bin_11_GM000965, CL_bin_11_GM000648

Subsystem: Pyrimidine metabolism